Amino acids and related molecules in an organism or community that the file does not name
Subsystem of SRR9222456.asm1 (Gibbons-Lab/2021_microbiome_course_data), a genome-scale metabolic model of an organism or community that the file does not name. It holds 12 reactions and 7 genes.
The model file names no subsystems; reactions are grouped by the subsystem or pathway that their identifiers have in BiGG, VMH, KEGG or MetaCyc, so a group may be only a fragment of its pathway.

- Acetyl-CoA + H2O + 2,3,4,5-Tetrahydrodipicolinate <-> N Acetyl L 2 amino 6 oxopimelate + CoA in the cytosol. Tetrahydrodipicolinate acetyltransferase (EC 2.3.1.-, 2.3.1.89), encoded by k79_122_12.
- N Acetyl L 2 amino 6 oxopimelate + L-Glutamate -> N6 Acetyl LL 2 6 diaminopimelate + 2-Oxoglutarate in the cytosol. Acetyl L L diaminopimelate aminotransferase, encoded by k79_109_12.
- N6 Acetyl LL 2 6 diaminopimelate + H2O <-> LL-2,6-Diaminoheptanedioate + Acetate in the cytosol. N6 acetyl LL 2 6 diaminoheptanedioate amidohydrolase, encoded by k79_77_128.
- 3-Hydroxy-2-methylpropanoate + NAD+ -> 2-Methyl-3-oxopropanoate + H+ + NADH in the cytosol. 3 hydroxyisobutyrate dehydrogenase, encoded by k79_45_26.
- L-Glutamine + 5-[(5-phospho-1-deoxyribulos-1-ylamino)methylideneamino]-1-(5-phosphoribosyl)imidazole-4-carboxamide -> 5-Amino-1-(5-Phospho-D-ribosyl)imidazole-4-carboxamide + D-erythro-1-(Imidazol-4-yl)glycerol 3-phosphate + L-Glutamate + H+ in the cytosol. Imidazole glycerol 3 phosphate synthase (EC 2.4.2.-, 4.1.3.-), no gene assigned.
- D-erythro-1-(Imidazol-4-yl)glycerol 3-phosphate -> H2O + 3-(Imidazol-4-yl)-2-oxopropyl phosphate in the cytosol. Imidazoleglycerol phosphate dehydratase (EC 4.2.1.19), no gene assigned.
- 4-Imidazolone-5-propanoate + H2O -> N-Formimidoyl-L-glutamate in the cytosol. Imidazolonepropionase (EC 3.5.2.7), encoded by k79_63_27.
- L-Cysteate + H+ -> CO2 + Taurine in the cytosol. Sulfinoalanine decarboxylase (EC 4.1.1.15, 4.1.1.29), no gene assigned.
- L methionine R oxide + Reduced thioredoxin -> H2O + L-Methionine + Oxidized thioredoxin in the cytosol. L methionine R oxide reductase  trdrd, encoded by k79_25_1.
- Hydrogen peroxide + L-Methionine -> H2O + L methionine R oxide in the cytosol. L methionine R oxide  H2O2, encoded by k79_25_1.
- Hydrogen peroxide + L-Methionine -> H2O + L Methionine S oxide in the cytosol. L methionine S oxide reductase  H2O2, encoded by k79_143_119.
- L Methionine S oxide + Reduced thioredoxin -> H2O + L-Methionine + Oxidized thioredoxin in the cytosol. L methionine S oxide reductase  trdrd (EC 1.8.4.13, 1.8.4.14), encoded by k79_143_119 or k79_25_1.